Organism: Rattus norvegicus
Category: Metabolic

## Reactions
1. NADH + Dihydroxyacetone phosphate + Hydrogen Ion => NAD + Glycerol 3-phosphate; catalyst: Glycerol-3-phosphate dehydrogenase [NAD(+)], cytoplasmic (Gpd1l)
2. Pentadecanoyl-CoA + Glycerol 3-phosphate => Coenzyme A + LPA(15:0/0:0); catalyst: Glycerol-3-phosphate acyltransferase 2, mitochondrial (Gpat2)
3. Transport: LPA(15:0/0:0) [Mitochondrial Outer Membrane] => LPA(15:0/0:0) [Endoplasmic Reticulum Membrane]
4. LPA(15:0/0:0) + Palmitoleyl-CoA => Coenzyme A + PA(15:0/16:1(9Z)); catalyst: 1-acylglycerol-3-phosphate O-acyltransferase 1
5. Water + PA(15:0/16:1(9Z)) => DG(15:0/16:1(9Z)/0:0) + Phosphate; catalyst: Lipin 2
6. DG(15:0/16:1(9Z)/0:0) + Dihomo-gamma-Linolenoyl-CoA => Coenzyme A + TG(15:0/16:1(9Z)/20:3(8Z,11Z,14Z)); catalyst: Diacylglycerol O-acyltransferase (Dgat1)

## Linked pathways
Glycolysis via Dihydroxyacetone phosphate

## Proteins
Glycerol-3-phosphate dehydrogenase [NAD(+)] (Gpd1l, D3ZAP9); Glycerol-3-phosphate acyltransferase 2, mitochondrial (Gpat2, D3ZI76); 1-acylglycerol-3-phosphate O-acyltransferase 1; Lipin 2; Diacylglycerol O-acyltransferase 1 (Dgat1, Q9ERM3)

## Metabolites
Coenzyme A; DG(15:0/16:1(9Z)/0:0); Dihomo-gamma-Linolenoyl-CoA; Dihydroxyacetone phosphate; Glycerol 3-phosphate; Hydrogen Ion; LPA(15:0/0:0); NAD; NADH; PA(15:0/16:1(9Z)); Palmitoleyl-CoA; Pentadecanoyl-CoA; Phosphate; TG(15:0/16:1(9Z)/20:3(8Z,11Z,14Z)); Water

## Summary
A triglyceride (TG, triacylglycerol, TAG, or triacylglyceride) is an ester derived from glycerol and three fatty acids. Triglycerides are the main constituents of body fat in humans and other animals, as well as vegetable fat. They are also present in the blood to enable the bidirectional transference of adipose fat and blood glucose from the liver, and are a major component of human skin oils (Wikipedia). De novo biosynthesis of triglycerides is also known as the phosphatidic acid pathway, and it is mainly associated with the liver and adipose tissue. All membrane-localized enzymes are coloured dark green in the image. First, dihydroxyacetone phosphate (or glycerone phosphate) from glycolysis is used by the cytosolic enzyme glycerol-3-phosphate dehydrogenase [NAD(+)] to synthesize sn-glycerol 3-phosphate. Second, the mitochondrial outer membrane enzyme glycerol-3-phosphate acyltransferase esterifies an acyl-group to the sn-1 position of sn-glycerol 3-phosphate to form 1-acyl-sn-glycerol 3-phosphate (lysophosphatidic acid or LPA). The next three steps are localized to the endoplasmic reticulum membrane. The enzyme 1-acyl-sn-glycerol-3-phosphate acyltransferase converts LPA into phosphatidic acid (1,2-diacyl-sn-glycerol 3-phosphate) by esterifying an acyl-group to the sn-2 position of the glycerol backbone. Next, magnesium-dependent phosphatidate phosphatase catalyzes the conversion of phosphatidic acid into diacylglycerol. Last, the enzyme diacylglycerol O-acyltransferase synthesizes triacylglycerol from diacylglycerol and a fatty acyl-CoA.

Pathway: De Novo Triacylglycerol Biosynthesis TG(15:0/16:1(9Z)/20:3(8Z,11Z,14Z)) (SMP0088821, PW089840)